One subsystem of EMBL GEMs Bacillus pumilus SH B9, a genome-scale metabolic model of Bacillus pumilus SH B9: 4 reactions and 2 genes.
The model file names no subsystems; reactions are grouped by the subsystem or pathway that their identifiers have in BiGG, VMH, KEGG or MetaCyc, so a group may be only a fragment of its pathway.

1. Allantoinase, EC 3.5.2.5
   Allantoin + H2O -> Allantoate + H+  (cytosol)

2. Nitric oxide dioxygenase, EC 1.14.12.17
   NADH + 2 Nitric oxide + 2 O2 -> H+ + NAD+ + 2 Nitrate  (cytosol)
   Genes: WP_061407231.1

3. Nitric oxide dioxygenase, EC 1.14.12.17
   NADPH + 2 Nitric oxide + 2 O2 -> H+ + NADP+ + 2 Nitrate  (cytosol)
   Genes: WP_061407231.1

4. Ureidoglycolate hydrolase, EC 3.5.3.19
   2 H+ + H2O + (-)-Ureidoglycolate -> CO2 + Glyoxylate + 2 Ammonium  (cytosol)
   Genes: WP_081106468.1

Genes: WP_061407231.1, WP_081106468.1

Subsystem: Nitrogen metabolism